SRR9206387.asm1 (Gibbons-Lab/2021_microbiome_course_data): Transport
Organism: an organism or community that the file does not name
129 reactions and 90 genes.
The model file names no subsystems; reactions are grouped by the subsystem or pathway that their identifiers have in BiGG, VMH, KEGG or MetaCyc, so a group may be only a fragment of its pathway.

reaction | equation | compartment | EC | gene rule | PMID
3AMPt6: 3  AMP transport inout via proton symport | 3 AMP [extracellular space] + H+ [extracellular space] → 3 AMP [cytosol] + H+ [cytosol] | several | - | - | -
3CMPt6: 3  CMP transport in via proton symport | 3 CMP [extracellular space] + H+ [extracellular space] → 3 CMP [cytosol] + H+ [cytosol] | several | - | - | -
3MBAt6: 3 methylbutanoic acid transport H symport | 3 methylbutanoic acid [cytosol] + H+ [cytosol] ⇌ 3 methylbutanoic acid [extracellular space] + H+ [extracellular space] | several | - | - | -
3UMPt6: 3  UMP transport in via proton symport | 3 UMP [extracellular space] + H+ [extracellular space] → 3 UMP [cytosol] + H+ [cytosol] | several | - | - | -
4HPRO_LT_Et: Trans-4-Hydroxy-L-proline transport (transport mechanism unknown - evidence from biolog data) | Trans 4 Hydroxy L proline [extracellular space] ⇌ Trans 4 Hydroxy L proline [cytosol] | several | - | - | -
5MTRt2: 5 Methylthio D ribose transport inout via proton symport | 5-Methylthio-D-ribose [extracellular space] + H+ [extracellular space] → 5-Methylthio-D-ribose [cytosol] + H+ [cytosol] | several | - | - | -
ABTt_1: L arabinitol transport via passive diffusion | L Arabinitol [extracellular space] ⇌ L Arabinitol [cytosol] | several | - | - | -
ALAabc: L-alanine transport via ABC system | L-Alanine [extracellular space] + ATP [cytosol] + H2O [cytosol] → ADP [cytosol] + L-Alanine [cytosol] + H+ [cytosol] + Phosphate [cytosol] | several | - | k141_44_10 or k141_44_12 or k141_65_80 or k141_80_229 | -
ARBt2r: L-arabinose transport via proton symport | L-Arabinose [extracellular space] + H+ [extracellular space] → L-Arabinose [cytosol] + H+ [cytosol] | several | - | k141_85_103 or k141_85_22 | -
ASNt2r: L asparagine reversible transport via proton symport | L-Asparagine [extracellular space] + H+ [extracellular space] → L-Asparagine [cytosol] + H+ [cytosol] | several | - | k141_46_93 | -
ASPabc: L-aspartate transport via ABC system | L-Aspartate [extracellular space] + ATP [cytosol] + H2O [cytosol] → ADP [cytosol] + L-Aspartate [cytosol] + H+ [cytosol] + Phosphate [cytosol] | several | 3.6.3.21 | k141_44_12 or k141_65_80 or k141_80_229 | -
ASPt2r: L aspartate reversible transport via proton symport | L-Aspartate [extracellular space] + H+ [extracellular space] → L-Aspartate [cytosol] + H+ [cytosol] | several | - | k141_46_93 | -
BTNt: Biotin ABC transporter | ATP [cytosol] + Biotin [extracellular space] + H2O [cytosol] → ADP [cytosol] + Biotin [cytosol] + H+ [cytosol] + Phosphate [cytosol] | several | - | k141_61_20 | -
CA2abc1: Calcium efflux  via ABC system | ATP [cytosol] + Calcium [cytosol] + H2O [cytosol] → ADP [cytosol] + Calcium [extracellular space] + H+ [cytosol] + Phosphate [cytosol] | several | 3.6.3.8 | k141_53_15 | -
CCPpp: Cytochrome c peroxidase | 2 Ferrocytochrome c C42H53FeN8O6S2 [cytosol] + Hydrogen peroxide [periplasm] → 2 Ferricytochrome c C42H52FeN8O6S2 [cytosol] + 2 H2O [periplasm] | several | - | k141_65_30 | -
CD2abc1: Cadmium transport out via ABC system | ATP [cytosol] + Cadmium [cytosol] + H2O [cytosol] → ADP [cytosol] + Cadmium [extracellular space] + H+ [cytosol] + Phosphate [cytosol] | several | 3.6.3.3, 3.6.3.46 | k141_57_223 or k141_70_73 | -
CHLabc: Choline transport via ABC system | ATP [cytosol] + Choline [extracellular space] + H2O [cytosol] → ADP [cytosol] + Choline [cytosol] + H+ [cytosol] + Phosphate [cytosol] | several | - | k141_26_302 or (k141_26_302 and k141_26_5) | -
CHOLSabc_1: Choline sulfate transport in via ABC system | ATP [cytosol] + Choline sulfate [extracellular space] + H2O [cytosol] → ADP [cytosol] + Choline sulfate [cytosol] + H+ [cytosol] + Phosphate [cytosol] | several | - | k141_26_302 | -
CRESOLtex: Cresol transport via diffusion | 4-Cresol [cytosol] → 4-Cresol [extracellular space] | several | - | - | -
CYSabc: L-cysteine transport via ABC system | ATP [cytosol] + L-Cysteine [extracellular space] + H2O [cytosol] → ADP [cytosol] + L-Cysteine [cytosol] + H+ [cytosol] + Phosphate [cytosol] | several | 3.6.3.21 | k141_44_12 or k141_65_80 or k141_80_229 | -
Clt: Major Facilitator(MFS) TCDB:2.A.1.14.6 | Chloride [extracellular space] ⇌ Chloride [cytosol] | several | - | k141_37_6 | -
DALAt2r: D-alanine transport via proton symport | D-Alanine [extracellular space] + H+ [extracellular space] → D-Alanine [cytosol] + H+ [cytosol] | several | - | k141_72_111 | -
DDCAt2pp: Dodecanoate transport via proton symport | Dodecanoate (n-C12:0) [periplasm] + H+ [periplasm] → Dodecanoate (n-C12:0) [cytosol] + H+ [cytosol] | several | - | - | -
DRIBtex_1: 5-Deoxy-D-ribose transport by diffusion | 5'-deoxyribose [cytosol] → 5'-deoxyribose [extracellular space] | several | - | - | -
DSERt2: D-serine transport via proton symport | H+ [extracellular space] + D-Serine [extracellular space] → H+ [cytosol] + D-Serine [cytosol] | several | - | k141_72_111 | -
DXYLUDtex: 1-deoxy-d-xyluose transport | 1-deoxy-D-xylulose [extracellular space] ⇌ 1-deoxy-D-xylulose [periplasm] | several | - | - | -
FE2abc: Iron (II) transport via ABC system | ATP [cytosol] + Fe2+ [extracellular space] + H2O [cytosol] → ADP [cytosol] + Fe2+ [cytosol] + H+ [cytosol] + Phosphate [cytosol] | several | - | k141_57_66 or k141_67_46 or (k141_57_66 and k141_70_145) | -
FE3abc: Iron (III) transport via ABC system | ATP [cytosol] + Iron (Fe3+) [extracellular space] + H2O [cytosol] → ADP [cytosol] + Iron (Fe3+) [cytosol] + H+ [cytosol] + Phosphate [cytosol] | several | 3.6.3.30 | k141_15_25 or k141_26_196 or k141_48_232 or k141_57_66 or k141_58_3 or k141_70_145 or k141_77_239 or (k141_15_25 and k141_70_145) or (k141_57_66 and k141_70_145) or (k141_58_3 and k141_70_145) | -
FEDCabc: Iron  III  dicitrate transport via ABC system | ATP [cytosol] + 2 Citrate [extracellular space] + Iron (Fe3+) [extracellular space] + H2O [cytosol] → ADP [cytosol] + 2 Citrate [cytosol] + Iron (Fe3+) [cytosol] + H+ [cytosol] + Phosphate [cytosol] | several | - | k141_1_30 or k141_1_74 or k141_57_67 or k141_70_145 or (k141_1_30 and k141_57_67) or (k141_57_67 and k141_58_3) | -
FRUt3: D-fructose transport in via proton symport (periplasm) | D-Fructose [periplasm] + H+ [periplasm] → D-Fructose [cytosol] + H+ [cytosol] | several | - | k141_65_25 | -
GALMAN4abc: Galactomannan transport via ABC system | ATP [cytosol] + Galactomannan(n=4 repeat units mannose, alpha-1,4 man) [extracellular space] + H2O [cytosol] → ADP [cytosol] + Galactomannan(n=4 repeat units mannose, alpha-1,4 man) [cytosol] + H+ [cytosol] + Phosphate [cytosol] | several | - | k141_44_12 | -
GALMAN6abc: Galactomannan transport via ABC system | ATP [cytosol] + Galactomannan(n=6 repeat units mannose, alpha-1,4 man) [extracellular space] + H2O [cytosol] → ADP [cytosol] + Galactomannan(n=6 repeat units mannose, alpha-1,4 man) [cytosol] + H+ [cytosol] + Phosphate [cytosol] | several | - | k141_44_12 | -
GALUR_Et: D-Galacturonate transport (transport mechanism unknown - evidence from biolog data) | D-Galacturonate [extracellular space] ⇌ D-Galacturonate [cytosol] | several | - | - | -
GALURt2r: D-galacturonate transport via proton symport, reversible | D-Galacturonate [extracellular space] + H+ [extracellular space] → D-Galacturonate [cytosol] + H+ [cytosol] | several | - | k141_85_57 | -
GALt2: D galactose transport in via proton symport | D-Galactose [extracellular space] + H+ [extracellular space] → D-Galactose [cytosol] + H+ [cytosol] | several | - | k141_17_7 or k141_66_4 or k141_85_103 | -
GLCMAN4abc: Glucomannan transport via ABC system | ATP [cytosol] + Glucomannan (n=4 repeat units, glc beta-1,4 man) [extracellular space] + H2O [cytosol] → ADP [cytosol] + Glucomannan (n=4 repeat units, glc beta-1,4 man) [cytosol] + H+ [cytosol] + Phosphate [cytosol] | several | - | k141_44_12 | -
GLCMAN6abc: Glucomannan transport via ABC system | ATP [cytosol] + Glucomannan (n=6 repeat units, glc beta-1,4 man) [extracellular space] + H2O [cytosol] → ADP [cytosol] + Glucomannan (n=6 repeat units, glc beta-1,4 man) [cytosol] + H+ [cytosol] + Phosphate [cytosol] | several | - | k141_44_12 | -
GLCURt2r: D-glucuronate transport via proton symport, reversible | D-Glucuronate [extracellular space] + H+ [extracellular space] → D-Glucuronate [cytosol] + H+ [cytosol] | several | - | k141_85_57 | -
GLNabc: L-glutamine transport via ABC system | ATP [cytosol] + L-Glutamine [extracellular space] + H2O [cytosol] → ADP [cytosol] + L-Glutamine [cytosol] + H+ [cytosol] + Phosphate [cytosol] | several | 3.6.3.21 | k141_26_5 or k141_35_58 or k141_44_12 or k141_65_80 or k141_80_229 | -
GLUCAN2abc: Glucan transport via ATP transporter | ATP [cytosol] + Beta-1,3/1,4-glucan (Barley, n=6, Glc beta1->3,4 Glc) [extracellular space] + H2O [cytosol] → ADP [cytosol] + Beta-1,3/1,4-glucan (Barley, n=6, Glc beta1->3,4 Glc) [cytosol] + H+ [cytosol] + Phosphate [cytosol] | several | - | - | -
GLUCANabc: Glucan transport via ATP transporter | ATP [cytosol] + Beta-1,3/1,4-glucan (Barley, n=4, Glc beta1->3,4 Glc) [extracellular space] + H2O [cytosol] → ADP [cytosol] + Beta-1,3/1,4-glucan (Barley, n=4, Glc beta1->3,4 Glc) [cytosol] + H+ [cytosol] + Phosphate [cytosol] | several | - | - | -
GLUabc: L-glutamate transport via ABC system | ATP [cytosol] + L-Glutamate [extracellular space] + H2O [cytosol] → ADP [cytosol] + L-Glutamate [cytosol] + H+ [cytosol] + Phosphate [cytosol] | several | 3.6.3.21 | k141_44_12 or k141_58_291 or k141_65_80 or k141_80_229 | -
GLYBabc: Glycine betaine transport via ABC system | ATP [cytosol] + Glycine betaine [extracellular space] + H2O [cytosol] → ADP [cytosol] + Glycine betaine [cytosol] + H+ [cytosol] + Phosphate [cytosol] | several | - | k141_26_302 or (k141_26_301 and k141_26_302) or (k141_26_302 and k141_26_5) or (k141_26_300 and k141_26_301 and k141_26_302) | -
GLYabcpp: Glycine transport via ABC system | ATP [cytosol] + Glycine [periplasm] + H2O [cytosol] → ADP [cytosol] + Glycine [cytosol] + H+ [cytosol] + Phosphate [cytosol] | several | - | k141_1_30 or k141_80_229 | -
GTHRDt2_1: Glutathione transport | ATP [cytosol] + Reduced glutathione [extracellular space] + H2O [cytosol] → ADP [cytosol] + Reduced glutathione [cytosol] + H+ [cytosol] + Phosphate [cytosol] | several | - | k141_44_12 or k141_80_229 | -
H2St1: H2s transport (diffusion) | Hydrogen sulfide [cytosol] ⇌ Hydrogen sulfide [extracellular space] | several | - | none (spontaneous) | -
HCO3abc: Bicarbonate transport via ABC | ATP [cytosol] + H2O [cytosol] + Bicarbonate [extracellular space] → ADP [cytosol] + H+ [cytosol] + Bicarbonate [cytosol] + Phosphate [cytosol] | several | - | k141_35_44 | -
HEMEti: Heme transport via ABC system | ATP [cytosol] + H2O [cytosol] + Protoheme [extracellular space] → ADP [cytosol] + H+ [cytosol] + Protoheme [cytosol] + Phosphate [cytosol] | several | 3.6.3.41 | k141_67_122 or k141_70_145 | -
HISabc: L-histidine transport via ABC system | ATP [cytosol] + H2O [cytosol] + L-Histidine [extracellular space] → ADP [cytosol] + H+ [cytosol] + L-Histidine [cytosol] + Phosphate [cytosol] | several | 3.6.3.21 | k141_44_12 or k141_65_80 or k141_80_229 | -
HMPPtr: Hydroxymethl pyrimidine phosphate ABC transport | 4-Amino-5-hydroxymethyl-2-methylpyrimidine [extracellular space] + ATP [cytosol] + H2O [cytosol] → 4-Amino-5-hydroxymethyl-2-methylpyrimidine [cytosol] + ADP [cytosol] + H+ [cytosol] + Phosphate [cytosol] | several | - | k141_26_289 or k141_35_44 | -
HMR_9610: Na+/succinate symporter | Sodium [extracellular space] + Succinate [extracellular space] → Sodium [cytosol] + Succinate [cytosol] | several | - | k141_67_82 | -
ILEabc: L-isoleucine transport via ABC system | ATP [cytosol] + H2O [cytosol] + L-Isoleucine [extracellular space] → ADP [cytosol] + H+ [cytosol] + L-Isoleucine [cytosol] + Phosphate [cytosol] | several | - | k141_44_10 or k141_44_12 or k141_65_80 or k141_80_229 | -
ILEt2r: L isoleucine reversible transport via proton symport | H+ [extracellular space] + L-Isoleucine [extracellular space] → H+ [cytosol] + L-Isoleucine [cytosol] | several | - | k141_1_2 or (k141_1_2 and k141_1_3) | -
INSTt2: Inositol transport in via proton symport | H+ [extracellular space] + Myo-Inositol [extracellular space] → H+ [cytosol] + Myo-Inositol [cytosol] | several | - | k141_85_103 | -
LEUabc: L-leucine transport via ABC system | ATP [cytosol] + H2O [cytosol] + L-Leucine [extracellular space] → ADP [cytosol] + H+ [cytosol] + L-Leucine [cytosol] + Phosphate [cytosol] | several | - | k141_44_10 or k141_44_12 or k141_65_80 or k141_80_229 | -
LEUt2r: L leucine reversible transport via proton symport | H+ [extracellular space] + L-Leucine [extracellular space] → H+ [cytosol] + L-Leucine [cytosol] | several | - | k141_1_2 or k141_80_142 or (k141_1_2 and k141_1_3) | -
LIPOPBt: Lipoate transport via proton symport | H+ [extracellular space] + Lipoate [extracellular space] → H+ [cytosol] + Lipoate [cytosol] | several | - | k141_35_81 | -
LMN2abc: Laminoribiose transport via ABC-transporter | ATP [cytosol] + H2O [cytosol] + Laminaribiose [extracellular space] → ADP [cytosol] + H+ [cytosol] + Laminaribiose [cytosol] + Phosphate [cytosol] | several | - | - | -
MAL_D_Et: D-Malate transport (transport mechanism unknown - evidence from biolog data) | D-Malate [extracellular space] ⇌ D-Malate [cytosol] | several | - | - | -
MALt2r: L malate reversible transport via proton symport | H+ [extracellular space] + L-Malate [extracellular space] → H+ [cytosol] + L-Malate [cytosol] | several | - | k141_46_93 | -
MALt4: Namalate symporter | L-Malate [extracellular space] + Sodium [extracellular space] → L-Malate [cytosol] + Sodium [cytosol] | several | - | k141_67_82 | -
MANTTRabc: Mannotetraose transport via ABC transporter | ATP [cytosol] + H2O [cytosol] + Mannotetraose [extracellular space] → ADP [cytosol] + H+ [cytosol] + Mannotetraose [cytosol] + Phosphate [cytosol] | several | - | - | -
MELIB_Et: Melibiose transport (transport mechanism unknown - evidence from biolog data) | Melibiose [extracellular space] ⇌ Melibiose [cytosol] | several | - | - | -
METSRabc: L methionine R oxide transport via ABC system | ATP [cytosol] + H2O [cytosol] + L methionine R oxide [extracellular space] → ADP [cytosol] + H+ [cytosol] + L methionine R oxide [cytosol] + Phosphate [cytosol] | several | - | k141_26_302 or k141_80_229 | -
METSabc: L methionine S oxide transport via ABC system | ATP [cytosol] + H2O [cytosol] + L Methionine S oxide [extracellular space] → ADP [cytosol] + H+ [cytosol] + L Methionine S oxide [cytosol] + Phosphate [cytosol] | several | - | k141_26_302 or k141_80_229 | -
METabc: L-methionine transport via ABC system | ATP [cytosol] + H2O [cytosol] + L-Methionine [extracellular space] → ADP [cytosol] + H+ [cytosol] + L-Methionine [cytosol] + Phosphate [cytosol] | several | - | k141_26_302 or k141_26_5 or k141_44_12 or k141_65_80 or k141_67_139 or k141_80_229 | -
MFUMt8: Na+/fumarate symporter | Fumarate [extracellular space] + Sodium [extracellular space] → Fumarate [cytosol] + Sodium [cytosol] | several | - | k141_67_82 | -
NADHNQR: NADH: quinone oxidoreductas, NQR-type | 4 H+ [cytosol] + Sodium [cytosol] + NADH [cytosol] + Ubiquinone-8 [cytosol] → 3 H+ [periplasm] + Sodium [periplasm] + NAD+ [cytosol] + Ubiquinol-8 [cytosol] | several | - | k141_57_239 and k141_57_240 and k141_57_241 and k141_57_243 | -
NAKt2pp: Potassium/sodium symport system (periplasm) | Potassium [periplasm] + Sodium [periplasm] → Potassium [cytosol] + Sodium [cytosol] | several | - | k141_70_106 | -
Kt1: Potassium transport via uniport (facilitated diffusion) | Potassium [extracellular space] ⇌ Potassium [cytosol] | several | - | k141_72_101 | -
NAKtr | Potassium [cytosol] + Sodium [extracellular space] → Potassium [extracellular space] + Sodium [cytosol] | several | - | k141_70_63 | -
Kabc: Potassium ABC transporter | ATP [cytosol] + H2O [cytosol] + Potassium [extracellular space] → ADP [cytosol] + H+ [cytosol] + Potassium [cytosol] + Phosphate [cytosol] | several | 3.6.3.10, 3.6.3.12 | k141_21_38 or k141_80_210 or k141_80_211 or (k141_80_210 and k141_80_211) or (k141_80_209 and k141_80_210 and k141_80_211) | -
NAt3_2: Sodium proton antiporter (H:NA is 2) | 2 H+ [extracellular space] + Sodium [cytosol] → 2 H+ [cytosol] + Sodium [extracellular space] | several | - | k141_66_9 or k141_85_34 or (k141_66_9 and k141_70_16) | -
NH4tpp_1: Ammonia ireversible transport (periplasm) | H+ [periplasm] + Ammonium [periplasm] → H+ [cytosol] + Ammonium [cytosol] | several | - | k141_48_161 | -
OCDCEAt2pp: Octadecenoate transport via proton symport | H+ [periplasm] + Octadecenoate (n-C18:1) [periplasm] → H+ [cytosol] + Octadecenoate (n-C18:1) [cytosol] | several | - | - | -
PIMEtr | Pimelate [extracellular space] → Pimelate [cytosol] | several | - | - | -
PIabc: Phosphate transport via ABC system | ATP [cytosol] + H2O [cytosol] + Phosphate [extracellular space] → ADP [cytosol] + H+ [cytosol] + 2 Phosphate [cytosol] | several | 3.6.3.27 | k141_78_121 or k141_78_122 or k141_78_123 or k141_78_124 or (k141_78_122 and k141_78_124) or (k141_78_123 and k141_78_124) or (k141_78_121 and k141_78_122 and k141_78_124) or (k141_78_121 and k141_78_123 and k141_78_124) or (k141_78_122 and k141_78_123 and k141_78_124) or (k141_78_121 and k141_78_122 and k141_78_123 and k141_78_124) | -
PIt7: Phosphate transport in/out via three Na+ symporter | 3 Sodium [extracellular space] + Phosphate [extracellular space] → 3 Sodium [cytosol] + Phosphate [cytosol] | several | - | k141_53_18 | -
PPANA: Inorganic diphosphatase (sodium translocation) | H2O [cytosol] + Sodium [cytosol] + Diphosphate [cytosol] → H+ [cytosol] + Sodium [extracellular space] + 2 Phosphate [cytosol] | several | - | k141_58_138 | -
PPIabc: Diphosphate transport in via ABC system | ATP [cytosol] + H2O [cytosol] + Diphosphate [extracellular space] → ADP [cytosol] + H+ [cytosol] + Phosphate [cytosol] + Diphosphate [cytosol] | several | - | k141_78_121 and k141_78_122 and k141_78_124 | -
PROabc: L-proline transport via ABC system | ATP [cytosol] + H2O [cytosol] + L-Proline [extracellular space] → ADP [cytosol] + H+ [cytosol] + Phosphate [cytosol] + L-Proline [cytosol] | several | - | k141_44_12 or k141_65_80 or k141_80_229 or (k141_26_301 and k141_26_302) or (k141_26_300 and k141_26_301 and k141_26_302) | -
PTRCabc: Putrescine transport via ABC system | ATP [cytosol] + H2O [cytosol] + Putrescine [extracellular space] → ADP [cytosol] + H+ [cytosol] + Phosphate [cytosol] + Putrescine [cytosol] | several | 3.6.3.31 | k141_48_232 or (k141_48_230 and k141_48_232) or (k141_48_231 and k141_48_232) or (k141_48_229 and k141_48_230 and k141_48_232) or (k141_48_229 and k141_48_230 and k141_48_231 and k141_48_232) | -
AGMPTRCtpp: Agmatine/putrescine antiporter (periplasm) | Agmatine [periplasm] + Putrescine [cytosol] ⇌ Agmatine [cytosol] + Putrescine [periplasm] | several | - | - | -
RAFFINt2: Raffinose transport in via proton symport | H+ [extracellular space] + Raffinose [extracellular space] → H+ [cytosol] + Raffinose [cytosol] | several | - | - | -
RIBFLVt2: Riboflavin transport in via proton symport | H+ [extracellular space] + Riboflavin C17H20N4O6 [extracellular space] → H+ [cytosol] + Riboflavin C17H20N4O6 [cytosol] | several | - | k141_61_20 | -
RMN_Et: L-Rhamnose transport (transport mechanism unknown - evidence from biolog data) | L-Rhamnose [extracellular space] ⇌ L-Rhamnose [cytosol] | several | - | - | -
SALCt | Salicylate [extracellular space] ⇌ Salicylate [cytosol] | several | - | - | -
SERabcpp: L-serine transport via ABC system (periplasm) | ATP [cytosol] + H2O [cytosol] + L-Serine [periplasm] → ADP [cytosol] + H+ [cytosol] + Phosphate [cytosol] + L-Serine [cytosol] | several | - | k141_1_30 | -
SMIA2abc: Siderophore Mediated Iron Acquisition: Staphyloferrin B transport via ABC | ATP [cytosol] + H2O [cytosol] + Iron bound extracellular staphyloferrin A [extracellular space] → ADP [cytosol] + Fe2+ [cytosol] + H+ [cytosol] + Phosphate [cytosol] + Staphyloferrin A [cytosol] | several | - | k141_57_66 and k141_70_145 | -
SMIA1Eabc: Siderophore Mediated Iron Acquisition: Staphyloferrin A export | ATP [cytosol] + H2O [cytosol] + Staphyloferrin A [cytosol] → ADP [cytosol] + H+ [cytosol] + Phosphate [cytosol] + Staphyloferrin A [extracellular space] | several | - | k141_57_66 | -
SO4t2: Sulfate transport in via proton symport | H+ [extracellular space] + Sulfate [extracellular space] → H+ [cytosol] + Sulfate [cytosol] | several | - | k141_63_17 | -
SPMDabc: Spermidine transport via ABC system | ATP [cytosol] + H2O [cytosol] + Spermidine [extracellular space] → ADP [cytosol] + H+ [cytosol] + Phosphate [cytosol] + Spermidine [cytosol] | several | 3.6.3.31 | k141_48_230 or k141_48_232 or (k141_48_230 and k141_48_232) or (k141_48_231 and k141_48_232) or (k141_48_229 and k141_48_230 and k141_48_232) or (k141_48_229 and k141_48_230 and k141_48_231 and k141_48_232) | -
SULabc: Sulfate transport via ABC system | ATP [cytosol] + H2O [cytosol] + Sulfate [extracellular space] → ADP [cytosol] + H+ [cytosol] + Phosphate [cytosol] + Sulfate [cytosol] | several | 3.6.3.25 | k141_44_12 or k141_57_210 or k141_63_17 | -
St: Sulfur diffusion | Sulfur [extracellular space] ⇌ Sulfur [cytosol] | several | - | none (spontaneous) | -
TARTR_D_Et: D-tartrate transport (transport mechanism unknown - evidence from biolog data) | D-tartrate [extracellular space] ⇌ D-tartrate [cytosol] | several | - | - | -
THMabc: Thiamine transport via ABC system | ATP [cytosol] + H2O [cytosol] + Thiamin [extracellular space] → ADP [cytosol] + H+ [cytosol] + Phosphate [cytosol] + Thiamin [cytosol] | several | - | k141_26_289 or k141_35_44 | -
URATEt_1: Urate permease | H+ [extracellular space] + Urate [extracellular space] → H+ [cytosol] + Urate [cytosol] | several | - | k141_57_109 or k141_72_114 | -
URAt2: Uracil transport in via proton symport | H+ [extracellular space] + Uracil [extracellular space] → H+ [cytosol] + Uracil [cytosol] | several | - | k141_57_109 or k141_72_114 | -
VALabc: L-valine transport via ABC system | ATP [cytosol] + H2O [cytosol] + L-Valine [extracellular space] → ADP [cytosol] + H+ [cytosol] + Phosphate [cytosol] + L-Valine [cytosol] | several | - | k141_44_10 or k141_44_12 or k141_65_80 or k141_80_229 | -
VALt2r: L valine reversible transport via proton symport | H+ [extracellular space] + L-Valine [extracellular space] → H+ [cytosol] + L-Valine [cytosol] | several | - | k141_1_2 or k141_80_142 or (k141_1_2 and k141_1_3) | -
XANt2: Xanthine transport in via proton symport | H+ [extracellular space] + Xanthine [extracellular space] → H+ [cytosol] + Xanthine [cytosol] | several | - | k141_57_109 or k141_72_114 | -
XYL3abc: Xylotriose ABC transport | ATP [cytosol] + H2O [cytosol] + Xylotriose [extracellular space] → ADP [cytosol] + H+ [cytosol] + Phosphate [cytosol] + Xylotriose [cytosol] | several | - | k141_35_44 | -
XYLANabc: Oligo-xylan ABC transport | ATP [cytosol] + H2O [cytosol] + Xylan (4 backbone units, 1 glcur side chain) [extracellular space] → ADP [cytosol] + H+ [cytosol] + Phosphate [cytosol] + Xylan (4 backbone units, 1 glcur side chain) [cytosol] | several | - | k141_35_44 | -
XYLBabc: Xylobiose ABC transport | ATP [cytosol] + H2O [cytosol] + Xylobiose [extracellular space] → ADP [cytosol] + H+ [cytosol] + Phosphate [cytosol] + Xylobiose [cytosol] | several | - | k141_35_44 | -
XYLabc: D-xylose transport via ABC system | ATP [cytosol] + H2O [cytosol] + D-Xylose [extracellular space] → ADP [cytosol] + H+ [cytosol] + Phosphate [cytosol] + D-Xylose [cytosol] | several | - | k141_35_44 or k141_48_141 | -
XYLt2: D-xylose transport in via proton symport | H+ [extracellular space] + D-Xylose [extracellular space] → H+ [cytosol] + D-Xylose [cytosol] | several | - | k141_53_51 or k141_85_103 | -
ZNabc: Zinc transport via ABC system | ATP [cytosol] + H2O [cytosol] + Zinc [extracellular space] → ADP [cytosol] + H+ [cytosol] + Phosphate [cytosol] + Zinc [cytosol] | several | 3.6.3.5 | k141_58_3 or k141_58_4 or k141_70_73 or (k141_58_3 and k141_80_95) | -
r0963: Facilitated diffusion | Folate [extracellular space] → Folate [cytosol] | several | - | k141_61_20 | -
ACTNabc: Acetoin transport via ABC system | R Acetoin [extracellular space] + ATP [cytosol] + H2O [cytosol] → R Acetoin [cytosol] + ADP [cytosol] + H+ [cytosol] + Phosphate [cytosol] | several | - | k141_67_139 or (k141_61_20 and k141_67_139 and k141_80_116) | -
ACTNabc1: Acetoin efflux  via ABC system | R Acetoin [cytosol] + ATP [cytosol] + H2O [cytosol] → R Acetoin [extracellular space] + ADP [cytosol] + H+ [cytosol] + Phosphate [cytosol] | several | - | k141_61_20 and k141_67_139 and k141_80_116 | -
COBALTt5: Cobalt (Co+2) transport via diffusion (extracellular to cytoplasm) | Co2+ [cytosol] ⇌ Co2+ [extracellular space] | several | - | k141_58_141 or k141_63_57 or k141_70_85 | -
COabc: Cobalt transport via ABC system | ATP [cytosol] + Co2+ [extracellular space] + H2O [cytosol] → ADP [cytosol] + Co2+ [cytosol] + H+ [cytosol] + Phosphate [cytosol] | several | - | k141_26_196 or k141_57_264 or k141_71_9 or k141_77_239 | -
Cuabc: Copper transport via ABC system | ATP [cytosol] + Copper [extracellular space] + H2O [cytosol] → ADP [cytosol] + Copper [cytosol] + H+ [cytosol] + Phosphate [cytosol] | several | 3.6.3.4 | k141_57_223 | -
Cut1: Copper export via ATPase | ATP [cytosol] + Copper [cytosol] + H2O [cytosol] → ADP [cytosol] + Copper [extracellular space] + H+ [cytosol] + Phosphate [cytosol] | several | 3.6.3.4 | k141_57_223 | -
LACLt2 | L-Lactate [extracellular space] ⇌ L-Lactate [cytosol] | several | - | k141_35_68 | -
MALt10: Malate HNa lactate antiporter | 2 H+ [extracellular space] + L-Lactate [cytosol] + L-Malate [extracellular space] + Sodium [cytosol] → 2 H+ [cytosol] + L-Lactate [extracellular space] + L-Malate [cytosol] + Sodium [extracellular space] | several | - | k141_70_16 | -
METDabc: D-methionine transport via ABC system | ATP [cytosol] + H2O [cytosol] + D-Methionine [extracellular space] → ADP [cytosol] + H+ [cytosol] + D-Methionine [cytosol] + Phosphate [cytosol] | several | - | k141_26_302 or k141_26_5 or k141_67_139 or k141_80_229 or (k141_26_301 and k141_44_12) | -
METte: Methionine antiporter | H+ [extracellular space] + D-Methionine [cytosol] → H+ [cytosol] + D-Methionine [extracellular space] | several | - | k141_48_224 | -
MG2abc: Magnesium transport via ABC system | ATP [cytosol] + H2O [cytosol] + Magnesium [extracellular space] → ADP [cytosol] + H+ [cytosol] + Magnesium [cytosol] + Phosphate [cytosol] | several | 3.6.3.2 | k141_58_141 or k141_58_78 | -
MGt5: Magnesium transport in/out via permease (no H+) | Magnesium [cytosol] ⇌ Magnesium [extracellular space] | several | - | k141_58_141 or k141_63_57 or k141_70_85 or k141_72_104 or k141_80_48 | -
MNabc: Manganese transport via ABC system | ATP [cytosol] + H2O [cytosol] + Manganese [extracellular space] → ADP [cytosol] + H+ [cytosol] + Manganese [cytosol] + Phosphate [cytosol] | several | 3.6.3.35 | k141_26_289 or k141_58_3 or (k141_58_3 and k141_80_95) | -
Mn2t | 2 H+ [extracellular space] + Manganese [cytosol] → 2 H+ [cytosol] + Manganese [extracellular space] | several | - | k141_48_74 | -
MNt2: Manganese transport in via proton symport | H+ [extracellular space] + Manganese [extracellular space] → H+ [cytosol] + Manganese [cytosol] | several | - | k141_48_74 | -
MOBDabc: Molybdate transport via ABC system | ATP [cytosol] + H2O [cytosol] + Molybdate [extracellular space] → ADP [cytosol] + H+ [cytosol] + Molybdate [cytosol] + Phosphate [cytosol] | several | 3.6.3.29 | k141_26_225 or k141_77_32 | -
MOBDabc_rev: T06232b | ATP [cytosol] + H2O [cytosol] + Molybdate [cytosol] → ADP [cytosol] + H+ [cytosol] + Molybdate [extracellular space] + Phosphate [cytosol] | several | 3.6.3.29 | k141_26_225 | -
NIabc: Nickel transport via ABC system | ATP [cytosol] + H2O [cytosol] + Nickel [extracellular space] → ADP [cytosol] + H+ [cytosol] + Nickel [cytosol] + Phosphate [cytosol] | several | 3.6.3.24 | k141_80_229 | -
NIt5: Nickel transport in/out via permease(noH+) | Nickel [cytosol] ⇌ Nickel [extracellular space] | several | - | k141_70_85 | -
RIBabc: D-ribose transport via ABC system | ATP [cytosol] + H2O [cytosol] + D-Ribose [extracellular space] → ADP [cytosol] + H+ [cytosol] + Phosphate [cytosol] + D-Ribose [cytosol] | several | 3.6.3.17 | k141_35_44 or k141_48_141 | -
RIBabc1: D ribose transport out via ABC system | ATP [cytosol] + H2O [cytosol] + D-Ribose [cytosol] → ADP [cytosol] + H+ [cytosol] + Phosphate [cytosol] + D-Ribose [extracellular space] | several | - | k141_35_44 | -

Genes: k141_67_139, k141_61_20, k141_80_116, k141_44_10, k141_44_12, k141_65_80, k141_80_229, k141_85_103, k141_85_22, k141_46_93, k141_53_15, k141_65_30, k141_57_223, k141_70_73, k141_26_302, k141_26_5, k141_58_141, k141_63_57, k141_70_85, k141_26_196, k141_57_264, k141_71_9, k141_77_239, k141_37_6, k141_72_111, k141_57_66, k141_67_46, k141_70_145, k141_15_25, k141_48_232, k141_58_3, k141_1_30, k141_1_74, k141_57_67, k141_65_25, k141_85_57, k141_17_7, k141_66_4, k141_35_58, k141_58_291, k141_26_301, k141_26_300, k141_35_44, k141_67_122, k141_26_289, k141_67_82, k141_1_2, k141_1_3, k141_21_38, k141_80_210, k141_80_211, k141_80_209, k141_72_101, k141_35_68, k141_80_142, k141_35_81, k141_70_16, k141_48_224, k141_58_78, k141_72_104, k141_80_48, k141_80_95, k141_48_74, k141_26_225, k141_77_32, k141_57_239, k141_57_240, k141_57_241, k141_57_243, k141_70_106, k141_70_63, k141_66_9, k141_85_34, k141_48_161, k141_78_121, k141_78_122, k141_78_123, k141_78_124, k141_53_18, k141_58_138, k141_48_230, k141_48_231, k141_48_229, k141_48_141, k141_63_17, k141_57_210, k141_57_109, k141_72_114, k141_53_51, k141_58_4